# Cardiolipin Biosynthesis CL(8:0/16:0/19:0/i-20:0) (SMP0234456)

Organism: Homo sapiens
Category: Metabolite Pathway / Metabolic

## Description
Cardiolipin (CL) is an important component of the inner mitochondrial membrane where it constitutes about 20% of the total lipid composition. It is essential for the optimal function of numerous enzymes that are involved in mitochondrial energy metabolism (Wikipedia). Cardiolipin biosynthesis occurs mainly in the mitochondria, but there also exists an alternative synthesis route for CDP-diacylglycerol that takes place in the endoplasmic reticulum. This second route may supplement this pathway. All membrane-localized enzymes are coloured dark green in the image. First, dihydroxyacetone phosphate (or glycerone phosphate) from glycolysis is used by the cytosolic enzyme glycerol-3-phosphate dehydrogenase [NAD(+)] to synthesize sn-glycerol 3-phosphate. Second, the mitochondrial outer membrane enzyme glycerol-3-phosphate acyltransferase esterifies an acyl-group to the sn-1 position of sn-glycerol 3-phosphate to form 1-acyl-sn-glycerol 3-phosphate (lysophosphatidic acid or LPA). Third, the enzyme 1-acyl-sn-glycerol-3-phosphate acyltransferase converts LPA into phosphatidic acid (PA or 1,2-diacyl-sn-glycerol 3-phosphate) by esterifying an acyl-group to the sn-2 position of the glycerol backbone. PA is then transferred to the inner mitochondrial membrane to continue cardiolipin synthesis. Fourth, magnesium-dependent phosphatidate cytidylyltransferase catalyzes the conversion of PA into CDP-diacylglycerol. Fifth, CDP-diacylglycerol--glycerol-3-phosphate 3-phosphatidyltransferase synthesizes phosphatidylglycerophosphate (PGP). Sixth, phosphatidylglycerophosphatase and protein-tyrosine phosphatase dephosphorylates PGP to form phosphatidylglycerol (PG). Last, cardiolipin synthase catalyzes the synthesis of cardiolipin by transferring a phosphatidyl group from a second CDP-diacylglycerol to PG. It requires a divalent metal cation cofactor.

## Reactions among these elements
1. Dihydroxyacetone phosphate + NADH => Glycerol 3-phosphate + NAD; catalysed by Glycerol-3-phosphate dehydrogenase [NAD(+)], cytoplasmic (GPD1)
2. Octanoyl-CoA + Glycerol 3-phosphate => Coenzyme A + LysoPA(8:0/0:0); catalysed by Glycerol-3-phosphate acyltransferase (GPAM)

## Proteins
Glycerol-3-phosphate dehydrogenase [NAD(+)], cytoplasmic (GPD1, P21695); 1-Acyl-sn-glycerol-3-phosphate acyltransferase epsilon (AGPAT5, Q9NUQ2); Phosphatidate cytidylyltransferase 2 (CDS2, O95674); CDP-diacylglycerol--glycerol-3-phosphate 3-phosphatidyltransferase, mitochondrial (PGS1, Q32NB8); Phosphatidylglycerophosphatase and protein-tyrosine phosphatase 1 (PTPMT1, Q8WUK0); Cardiolipin synthase (CRLS1, Q9UJA2); Glycerol-3-phosphate acyltransferase

## Genes in the diagram
GPAM

## Metabolites
Coenzyme A; Cytidine monophosphate; Cytidine triphosphate; Dihydroxyacetone phosphate; Glycerol 3-phosphate; Hydrogen Ion; LysoPA(8:0/0:0); NAD; NADH; Octanoyl-CoA; PA(8:0/16:0); PG(16:0/16:0); Phosphate; Pyrophosphate; Water

## References
PMID 16678169, PMID 21173190, PMID 22409430, PMID 16460752, PMID 24549054, PMID 7772607, PMID 14702039, PMID 17974005